Pathway: Purine metabolism - Streptomyces sp. WP-1
KEGG pathway strw00230
Organism: Streptomyces sp. WP-1 (Prokaryotes > Bacteria > Actinomycetota > Streptomyces)
Derived from the reference map by orthology, which does not show that the pathway is active here.
Only part of this genome's gene assignments is listed here.
Class: Metabolism > Nucleotide metabolism

De novo purine biosynthesis, PRPP + glutamine => IMP (module M00048, complete in this genome)
1. 5-Phospho-alpha-D-ribose 1-diphosphate + L-Glutamine => 5-Phosphoribosylamine. 5-Phosphoribosylamine + Diphosphate + L-Glutamate <=> L-Glutamine + 5-Phospho-alpha-D-ribose 1-diphosphate + H2O (R01072, EC 2.4.2.14). Catalysed by amidophosphoribosyltransferase: purF (QHG49_18455).
2. 5-Phosphoribosylamine => 5'-Phosphoribosylglycinamide. ATP + 5-Phosphoribosylamine + Glycine <=> ADP + Orthophosphate + 5'-Phosphoribosylglycinamide (R04144, EC 6.3.4.13). Catalysed by phosphoribosylamine---glycine ligase: purD (QHG49_18370).
3. 5'-Phosphoribosylglycinamide => 5'-Phosphoribosyl-N-formylglycinamide. 10-Formyltetrahydrofolate + 5'-Phosphoribosylglycinamide <=> Tetrahydrofolate + 5'-Phosphoribosyl-N-formylglycinamide (R04325, EC 2.1.2.2). Catalysed by phosphoribosylglycinamide formyltransferase 1: purN (QHG49_14130).
4. 5'-Phosphoribosyl-N-formylglycinamide => 2-(Formamido)-N1-(5'-phosphoribosyl)acetamidine. ATP + 5'-Phosphoribosyl-N-formylglycinamide + L-Glutamine + H2O <=> ADP + Orthophosphate + 2-(Formamido)-N1-(5'-phosphoribosyl)acetamidine + L-Glutamate (R04463, EC 6.3.5.3). Catalysed by phosphoribosylformylglycinamidine synthase subunit PurS: purS (QHG49_18430); phosphoribosylformylglycinamidine synthase subunit PurQ / glutaminase: purQ (QHG49_18435); phosphoribosylformylglycinamidine synthase subunit PurL: purL (QHG49_18440).
5. 2-(Formamido)-N1-(5'-phosphoribosyl)acetamidine => Aminoimidazole ribotide. ATP + 2-(Formamido)-N1-(5'-phosphoribosyl)acetamidine <=> ADP + Orthophosphate + Aminoimidazole ribotide (R04208, EC 6.3.3.1). Catalysed by phosphoribosylformylglycinamidine cyclo-ligase: purM (QHG49_18460).
6. Aminoimidazole ribotide => 5-Carboxyamino-1-(5-phospho-D-ribosyl)imidazole. Reaction R07404.
7. 5-Carboxyamino-1-(5-phospho-D-ribosyl)imidazole <=> 1-(5-Phospho-D-ribosyl)-5-amino-4-imidazolecarboxylate (R07405, EC 5.4.99.18). Catalysed by 5-(carboxyamino)imidazole ribonucleotide mutase: purE (QHG49_21140).
8. 1-(5-Phospho-D-ribosyl)-5-amino-4-imidazolecarboxylate <=> 1-(5'-Phosphoribosyl)-5-amino-4-(N-succinocarboxamide)-imidazole. Reaction R04591.
9. 1-(5'-Phosphoribosyl)-5-amino-4-(N-succinocarboxamide)-imidazole <=> 1-(5'-Phosphoribosyl)-5-amino-4-imidazolecarboxamide. 1-(5'-Phosphoribosyl)-5-amino-4-(N-succinocarboxamide)-imidazole <=> Fumarate + 1-(5'-Phosphoribosyl)-5-amino-4-imidazolecarboxamide (R04559, EC 4.3.2.2). Catalysed by adenylosuccinate lyase: purB (QHG49_29875).
10. 1-(5'-Phosphoribosyl)-5-amino-4-imidazolecarboxamide => 1-(5'-Phosphoribosyl)-5-formamido-4-imidazolecarboxamide. 10-Formyltetrahydrofolate + 1-(5'-Phosphoribosyl)-5-amino-4-imidazolecarboxamide <=> Tetrahydrofolate + 1-(5'-Phosphoribosyl)-5-formamido-4-imidazolecarboxamide (R04560, EC 2.1.2.3). Catalysed by phosphoribosylaminoimidazolecarboxamide formyltransferase / IMP cyclohydrolase: purH (QHG49_14125).
11. 1-(5'-Phosphoribosyl)-5-formamido-4-imidazolecarboxamide <=> IMP. IMP + H2O <=> 1-(5'-Phosphoribosyl)-5-formamido-4-imidazolecarboxamide (R01127, EC 3.5.4.10). Catalysed by phosphoribosylaminoimidazolecarboxamide formyltransferase / IMP cyclohydrolase: purH.

Purine degradation, xanthine => urea (module M00546, complete in this genome)
1. Xanthine => Urate. Reaction R02103 or R02107.
2. Urate => 5-Hydroxyisourate. Urate + Oxygen + H2O <=> 5-Hydroxyisourate + Hydrogen peroxide (R02106, EC 1.7.3.3). Catalysed by urate oxidase: pucL (QHG49_07605).
3. 5-Hydroxyisourate => 5-Hydroxy-2-oxo-4-ureido-2,5-dihydro-1H-imidazole-5-carboxylate. 5-Hydroxyisourate + H2O <=> 5-Hydroxy-2-oxo-4-ureido-2,5-dihydro-1H-imidazole-5-carboxylate (R06601, EC 3.5.2.17). Catalysed by 5-hydroxyisourate hydrolase: uraH (QHG49_07610).
4. 5-Hydroxy-2-oxo-4-ureido-2,5-dihydro-1H-imidazole-5-carboxylate => (S)-Allantoin. Reaction R06604.
5. (S)-Allantoin <=> Allantoate. (S)-Allantoin + H2O <=> Allantoate (R02425, EC 3.5.2.5). Catalysed by allantoinase: allB (QHG49_07485).
6. Allantoate <=> Urea. Allantoate + H2O <=> (S)-Ureidoglycolate + Urea (R02422, EC 3.5.3.4). Catalysed by allantoicase: alc (QHG49_07480).

Adenine ribonucleotide biosynthesis, IMP => ADP,ATP (module M00049, complete in this genome)
1. IMP => N6-(1,2-Dicarboxyethyl)-AMP. Reaction R01135.
2. N6-(1,2-Dicarboxyethyl)-AMP => AMP. N6-(1,2-Dicarboxyethyl)-AMP <=> Fumarate + AMP (R01083, EC 4.3.2.2). Catalysed by adenylosuccinate lyase: purB.
3. AMP <=> ADP. Reaction R00127 or R00333.
4. ADP <=> ATP. ATP + NDP <=> ADP + Nucleoside triphosphate (R00331, EC 2.7.4.6). Catalysed by nucleoside-diphosphate kinase: ndk (QHG49_23205).

Guanine ribonucleotide biosynthesis, IMP => GDP,GTP (module M00050, partly present)
1. IMP => Xanthosine 5'-phosphate. Reaction R01130.
2. Xanthosine 5'-phosphate => GMP. ATP + Xanthosine 5'-phosphate + Ammonia <=> AMP + Diphosphate + GMP (R01230, EC 6.3.5.2). Catalysed by GMP synthase (glutamine-hydrolysing): guaA (QHG49_14260). Alternatively: ATP + Xanthosine 5'-phosphate + L-Glutamine + H2O <=> AMP + Diphosphate + GMP + L-Glutamate (R01231, EC 6.3.5.2). Catalysed by GMP synthase (glutamine-hydrolysing): guaA.
3. GMP <=> GDP. ATP + GMP <=> ADP + GDP (R00332, EC 2.7.4.8). Catalysed by guanylate kinase: gmk (QHG49_28815).
4. GDP <=> GTP. ATP + GDP <=> ADP + GTP (R00330, EC 2.7.4.6). Catalysed by nucleoside-diphosphate kinase: ndk.

Adenine ribonucleotide degradation, AMP => Urate (module M00958, partly present)
1. AMP => IMP. Reaction R00181.
2. IMP => Inosine. IMP + H2O <=> Inosine + Orthophosphate (R01126, EC 3.1.3.5). Catalysed by 5'-nucleotidase: QHG49_22085.
3. From the substrate of step 1: AMP => Adenosine. AMP + H2O <=> Adenosine + Orthophosphate (R00183, EC 3.1.3.5). Catalysed by 5'-nucleotidase: QHG49_22085.
4. Adenosine => Inosine. Adenosine + H2O <=> Inosine + Ammonia (R01560, EC 3.5.4.4). Catalysed by adenosine deaminase: QHG49_13760; purine-nucleoside/S-methyl-5'-thioadenosine phosphorylase / adenosine deaminase: pgeF (QHG49_25760).
5. Inosine <=> Hypoxanthine. Inosine + Orthophosphate <=> Hypoxanthine + alpha-D-Ribose 1-phosphate (R01863, EC 2.4.2.1). Catalysed by purine-nucleoside/S-methyl-5'-thioadenosine phosphorylase / adenosine deaminase: pgeF.
6. Hypoxanthine => Xanthine. Reaction R01768 or R01769.
7. Xanthine => Urate. Reaction R02103 or R02107.

Guanine ribonucleotide degradation, GMP => Urate (module M00959, partly present)
1. GMP => Guanosine. GMP + H2O <=> Guanosine + Orthophosphate (R01227, EC 3.1.3.5). Catalysed by 5'-nucleotidase: QHG49_22085.
2. Guanosine <=> Guanine. Guanosine + Orthophosphate <=> Guanine + alpha-D-Ribose 1-phosphate (R02147, EC 2.4.2.1). Catalysed by purine-nucleoside/S-methyl-5'-thioadenosine phosphorylase / adenosine deaminase: pgeF.
3. Guanine => Xanthine. Reaction R01676.
4. Xanthine => Urate. Reaction R02103 or R02107.

Further reactions
1-(5'-Phosphoribosyl)-5-amino-4-imidazolecarboxamide <=> 5-Amino-4-imidazolecarboxyamide. 1-(5'-Phosphoribosyl)-5-amino-4-imidazolecarboxamide + Diphosphate <=> 5-Amino-4-imidazolecarboxyamide + 5-Phospho-alpha-D-ribose 1-diphosphate (R04378, EC 2.4.2.7). Catalysed by adenine phosphoribosyltransferase: QHG49_28650.
Hypoxanthine => IMP. IMP + Diphosphate <=> Hypoxanthine + 5-Phospho-alpha-D-ribose 1-diphosphate (R01132, EC 2.4.2.8). Catalysed by hypoxanthine phosphoribosyltransferase: hpt (QHG49_16010).
dADP <=> dATP. ATP + dADP <=> ADP + dATP (R01137, EC 2.7.4.6). Catalysed by nucleoside-diphosphate kinase: ndk.
dAMP <=> Deoxyadenosine. dAMP + H2O <=> Deoxyadenosine + Orthophosphate (R02088, EC 3.1.3.5). Catalysed by 5'-nucleotidase: QHG49_22085.
Deoxyadenosine => Deoxyinosine. Deoxyadenosine + H2O <=> Deoxyinosine + Ammonia (R02556, EC 3.5.4.4). Catalysed by adenosine deaminase: QHG49_13760.
AMP <=> Adenine. AMP + Diphosphate <=> Adenine + 5-Phospho-alpha-D-ribose 1-diphosphate (R00190, EC 2.4.2.7). Catalysed by adenine phosphoribosyltransferase: QHG49_28650.
Adenosine <=> Adenine. Adenosine + Orthophosphate <=> Adenine + alpha-D-Ribose 1-phosphate (R01561, EC 2.4.2.1). Catalysed by purine-nucleoside/S-methyl-5'-thioadenosine phosphorylase / adenosine deaminase: pgeF.
Xanthine => Xanthosine 5'-phosphate. Xanthosine 5'-phosphate + Diphosphate <=> Xanthine + 5-Phospho-alpha-D-ribose 1-diphosphate (R02142, EC 2.4.2.8). Catalysed by hypoxanthine phosphoribosyltransferase: hpt.
Xanthosine 5'-phosphate => Xanthosine. Xanthosine 5'-phosphate + H2O <=> Xanthosine + Orthophosphate (R02719, EC 3.1.3.5). Catalysed by 5'-nucleotidase: QHG49_22085.
Urea => HCO3- + Ammonia. Urea + 2 H2O <=> HCO3- + 2 Ammonia (R13420, EC 3.5.1.5). Catalysed by urease subunit gamma/beta: ureA (QHG49_11030).
Guanine => GMP. GMP + Diphosphate <=> Guanine + 5-Phospho-alpha-D-ribose 1-diphosphate (R01229, EC 2.4.2.8). Catalysed by hypoxanthine phosphoribosyltransferase: hpt.
dGDP <=> dGTP. ATP + dGDP <=> ADP + dGTP (R01857, EC 2.7.4.6). Catalysed by nucleoside-diphosphate kinase: ndk.
dGTP => dGMP. dGTP + H2O <=> dGMP + Diphosphate (R01855, EC 3.6.1.-). Catalysed by XTP/dITP diphosphohydrolase: rdgB (QHG49_21910).
dGMP <=> Deoxyguanosine. dGMP + H2O <=> Deoxyguanosine + Orthophosphate (R01968, EC 3.1.3.5). Catalysed by 5'-nucleotidase: QHG49_22085.
dGMP <=> dGDP. ATP + dGMP <=> ADP + dGDP (R02090, EC 2.7.4.8). Catalysed by guanylate kinase: gmk.
N6-Succino-2-amino-2'-deoxyadenylate => dZMP. N6-Succino-2-amino-2'-deoxyadenylate <=> dZMP + Fumarate (R12851, EC 4.3.2.2). Catalysed by adenylosuccinate lyase: purB.
dZMP => dZDP. dZMP + ATP <=> dZDP + ADP (R12852, EC 2.7.4.8). Catalysed by guanylate kinase: gmk.
dZDP => dZTP. dZDP + ATP <=> dZTP + ADP (R12853, EC 2.7.4.6). Catalysed by nucleoside-diphosphate kinase: ndk.
GTP => Guanosine 3'-diphosphate 5'-triphosphate. ATP + GTP <=> AMP + Guanosine 3'-diphosphate 5'-triphosphate (R00429, EC 2.7.6.5). Catalysed by GTP diphosphokinase / guanosine-3',5'-bis(diphosphate) 3'-diphosphatase: QHG49_09735, QHG49_28655.
Guanosine 3',5'-bis(diphosphate) <=> GDP. Guanosine 3',5'-bis(diphosphate) + H2O <=> GDP + Diphosphate (R00336, EC 3.1.7.2). Catalysed by GTP diphosphokinase / guanosine-3',5'-bis(diphosphate) 3'-diphosphatase: QHG49_09735, QHG49_28655.
IDP <=> ITP. ATP + IDP <=> ADP + ITP (R00722, EC 2.7.4.6). Catalysed by nucleoside-diphosphate kinase: ndk.
ITP => IMP. ITP + H2O <=> IMP + Diphosphate (R00720, EC 3.6.1.66). Catalysed by XTP/dITP diphosphohydrolase: rdgB.
alpha-D-Ribose 1-phosphate <=> D-Ribose 5-phosphate (R01057, EC 5.4.2.2). Catalysed by phosphoglucomutase: pgm (QHG49_02755).
XTP => Xanthosine 5'-phosphate. XTP + H2O <=> Xanthosine 5'-phosphate + Diphosphate (R02720, EC 3.6.1.66). Catalysed by XTP/dITP diphosphohydrolase: rdgB.
dIDP <=> dITP. ATP + dIDP <=> ADP + dITP (R03530, EC 2.7.4.6). Catalysed by nucleoside-diphosphate kinase: ndk.
dITP => 2'-Deoxyinosine 5'-phosphate. dITP + H2O <=> 2'-Deoxyinosine 5'-phosphate + Diphosphate (R03531, EC 3.6.1.66). Catalysed by XTP/dITP diphosphohydrolase: rdgB.
Sulfate => Adenylyl sulfate. ATP + Sulfate <=> Diphosphate + Adenylyl sulfate (R00529, EC 2.7.7.4). Catalysed by sulfate adenylyltransferase subunit 2: cysD (QHG49_08010).
Adenylyl sulfate => 3'-Phosphoadenylyl sulfate. ATP + Adenylyl sulfate <=> ADP + 3'-Phosphoadenylyl sulfate (R00509, EC 2.7.1.25). Catalysed by adenylylsulfate kinase: cysC (QHG49_08005).

Modules complete in this genome
De novo purine biosynthesis, PRPP + glutamine => IMP (M00048)
Adenine ribonucleotide biosynthesis, IMP => ADP,ATP (M00049)
Purine degradation, xanthine => urea (M00546)
